Path2Models BMID000000140669: Pyruvate metabolism
Organism: Acaryochloris marina (strain MBIC 11017)
40 reactions and 67 genes.
The model assigns no subsystems; reactions are grouped by the KEGG pathway of their KEGG reaction, so a group may be only a fragment of its pathway. Arrows are two-way because the pipeline did not curate directions.

1. Acetyl-CoA:carbon-dioxide ligase (ADP-forming) (MNXR358_i), EC 6.4.1.2
   H(+) + malonyl-CoA(5-) + ADP + phosphate <=> acetyl-CoA(4-) + ATP + bicarbonate  (intracellular)
   Genes: AM1_2122 or AM1_3882 or AM1_3932 or AM1_5633
   KEGG R00742

2. acetyl-CoA:enzyme N6-(dihydrolipoyl)lysine S-acetyltransferase (MNXR15075_i), EC 2.3.1.12
   dihydrolipoylprotein + acetyl-CoA(4-) <=> CoA + [Dihydrolipoyllysine-residue acetyltransferase] S-acetyldihydrolipoyllysine  (intracellular)
   Genes: AM1_3571 or AM1_0696 or AM1_1352 or AM1_4361
   KEGG R02569

3. R03270 (MNXR59470_i), EC 1.2.4.1
   H(+) + [Dihydrolipoyllysine-residue acetyltransferase] S-acetyldihydrolipoyllysine + Thiamine diphosphate <=> 2-Hydroxyethyl-ThPP + Enzyme N6-(lipoyl)lysine  (intracellular)
   Genes: AM1_0696 or AM1_1352 or AM1_3571 or AM1_4361
   KEGG R03270

4. pyruvate:thiamin diphosphate acetaldehydetransferase (decarboxylating) (MNXR59103_i), EC 1.2.4.1, 2.2.1.6, 4.1.1.1
   H(+) + H(+) + pyruvate + Thiamine diphosphate <=> CO(2) + 2-Hydroxyethyl-ThPP  (intracellular)
   Genes: AM1_0696 or AM1_1352 or AM1_1865 or AM1_2118 or AM1_3085 or AM1_3571 or AM1_4361 or MetaCyc_GCZJ_689_MONOMER or MetaCyc_GCZJ_1340_MONOMER
   KEGG R00014

5. phosphate:oxaloacetate carboxy-lyase (adding phosphate;phosphoenolpyruvate-forming) (MNXR4381_i), EC 4.1.1.31
   H(+) + oxaloacetate + phosphate <=> CO(2) + H2O + phosphoenolpyruvate  (intracellular)
   Genes: AM1_4560
   KEGG R00345

6. (S)-malate:NAD+ oxidoreductase (decarboxylating) (MNXR3470_i), EC 1.1.1.38, 1.1.1.39, 1.1.1.40, 4.1.1.3
   NAD(+) + (S)-malate <=> NADH(2-) + CO(2) + pyruvate  (intracellular)
   Genes: AM1_3904 or MetaCyc_GCZJ_2126_MONOMER or MetaCyc_GCZJ_2587_MONOMER
   KEGG R00214

7. pyruvate:ferredoxin 2-oxidoreductase (CoA-acetylating) (MNXR56605_i), EC 1.2.7.-, 1.2.7.1
   H(+) + CO(2) + reduced ferredoxin + acetyl-CoA(4-) <=> CoA + oxidized ferredoxin + pyruvate  (intracellular)
   Genes: AM1_0439 or AM1_0696 or AM1_1352 or AM1_3571 or AM1_4361 or AM1_D0258
   KEGG R01196

8. (S)-Lactate:NAD+ oxidoreductase (MNXR3215_i), EC 1.1.1.27
   H(+) + NADH(2-) + pyruvate <=> (S)-lactate + NAD(+)  (intracellular)
   Genes: AM1_5026 or MetaCyc_GCZJ_5012_MONOMER
   KEGG R00703

9. (S)-Lactate:ferricytochrome-c 2-oxidoreductase (MNXR3190_i), EC 1.1.2.3
   2 H(+) + pyruvate + 2 ferrocytochrome c <=> (S)-lactate + 2 ferricytochrome c  (intracellular)
   Genes: AM1_5026
   KEGG R00196

10. (S)-Lactate:oxaloacetate oxidoreductase (MNXR6946_i), EC 1.1.99.7
   pyruvate + (S)-malate <=> (S)-lactate + oxaloacetate  (intracellular)
   Genes: AM1_5026
   KEGG R01447

11. (S)-lactaldehyde:NAD+ oxidoreductase (MNXR3204_i), EC 1.2.1.-, 1.2.1.21, 1.2.1.22
   H2O + (S)-lactaldehyde + NAD(+) <=> 2 H(+) + NADH(2-) + (S)-lactate  (intracellular)
   KEGG R01446

12. Acetaldehyde:NAD+ oxidoreductase (MNXR657_i), EC 1.17.1.4, 1.2.1.18, 1.2.1.19, 1.2.1.21, 1.2.1.22, 1.2.1.24, 1.2.1.28, 1.2.1.3, 1.2.1.31, 1.2.1.32, 1.2.1.36, 1.2.1.39, 1.2.1.41, 1.2.1.46, 1.2.1.47, 1.2.1.48, 1.2.1.5, 1.2.1.69, 1.2.1.8, 1.5.1.12
   H2O + acetaldehyde + NAD(+) <=> 2 H(+) + NADH(2-) + acetate  (intracellular)
   Genes: AM1_1336 or AM1_3110 or MetaCyc_GCZJ_1325_MONOMER or MetaCyc_GCZJ_1855_MONOMER or MetaCyc_GCZJ_3099_MONOMER
   KEGG R00710

13. ATP:acetate phosphotransferase (MNXR390_i), EC 2.7.2.1, 2.7.2.15
   acetyl phosphate(2-) + ADP <=> acetate + ATP  (intracellular)
   Genes: AM1_0445 or MetaCyc_GCZJ_440_MONOMER
   KEGG R00315

14. ATP:acetate adenylyltransferase (MNXR56306_i), EC 6.2.1.1
   H(+) + acetate + ATP <=> diphosphate(3-) + acetyl AMP  (intracellular)
   Genes: AM1_2748
   KEGG R00316

15. acetyl adenylate:CoA acetyltransferase (MNXR56276_i), EC 6.2.1.1
   H(+) + AMP + acetyl-CoA(4-) <=> CoA + acetyl AMP  (intracellular)
   Genes: AM1_2748
   KEGG R00236

16. diphosphate:acetate phosphotransferase (MNXR8294_i), EC 2.7.2.12
   acetyl phosphate(2-) + phosphate <=> diphosphate(3-) + acetate  (intracellular)
   Genes: AM1_0445
   KEGG R00320

17. Acetaldehyde:NADP+ oxidoreductase (MNXR658_i), EC 1.2.1.3, 1.2.1.4, 1.2.1.5
   H2O + NADP(+) + acetaldehyde <=> 2 H(+) + acetate + NADPH  (intracellular)
   Genes: AM1_1336 or AM1_3110
   KEGG R00711

18. Acetyl phosphate phosphohydrolase (MNXR461_i), EC 3.6.1.7
   H2O + acetyl phosphate(2-) <=> H(+) + acetate + phosphate  (intracellular)
   Genes: AM1_6388
   KEGG R00317

19. Acetate:CoA ligase (ADP-forming) (MNXR9724_i), EC 6.2.1.13
   CoA + acetate + ATP <=> acetyl-CoA(4-) + ADP + phosphate  (intracellular)
   Genes: AM1_2748 or MetaCyc_GCZJ_432_MONOMER or MetaCyc_GCZJ_2737_MONOMER
   KEGG R00229

20. acetyl-CoA:3-methyl-2-oxobutanoate C-acetyltransferase (thioester-hydrolysing, carboxymethyl-forming) (MNXR3135_i), EC 2.3.3.13, 4.1.3.12
   H2O + acetyl-CoA(4-) + 3-methyl-2-oxobutanoate <=> H(+) + CoA + (2S)-2-isopropylmalate(2-)  (intracellular)
   Genes: AM1_0705 or AM1_3642 or MetaCyc_GCZJ_698_MONOMER
   KEGG R01213

21. acetaldehyde:NAD+ oxidoreductase (CoA-acetylating) (MNXR353_i), EC 1.2.1.10
   H(+) + NADH(2-) + acetyl-CoA(4-) <=> CoA + acetaldehyde + NAD(+)  (intracellular)
   Genes: AM1_0442 or MetaCyc_GCZJ_1325_MONOMER or MetaCyc_GCZJ_3099_MONOMER
   KEGG R00228

22. enzyme N6-(dihydrolipoyl)lysine:NAD+ oxidoreductase (MNXR60456_i), EC 1.8.1.4
   H(+) + NADH(2-) + Enzyme N6-(lipoyl)lysine <=> dihydrolipoylprotein + NAD(+)  (intracellular)
   Genes: AM1_4361 or AM1_0696 or AM1_1352 or AM1_3571
   KEGG R07618

23. (S)-malate:NAD+ oxidoreductase (MNXR3464_i), EC 1.1.1.299, 1.1.1.37, 1.1.1.38
   H(+) + NADH(2-) + oxaloacetate <=> NAD(+) + (S)-malate  (intracellular)
   Genes: AM1_2135
   KEGG R00342

24. (S)-malate hydro-lyase (fumarate-forming) (MNXR2338_i), EC 4.2.1.2
   H2O + fumarate(2-) <=> (S)-malate  (intracellular)
   Genes: AM1_1394 or MetaCyc_GCZJ_1382_MONOMER
   KEGG R01082

25. (S)-malate:NADP+ oxidoreductase (MNXR3468_i), EC 1.1.1.299, 1.1.1.82
   H(+) + oxaloacetate + NADPH <=> NADP(+) + (S)-malate  (intracellular)
   Genes: AM1_2135 or MetaCyc_GCZJ_2126_MONOMER or MetaCyc_GCZJ_2587_MONOMER
   KEGG R00343

26. acetyl-CoA:glyoxylate C-acetyltransferase (thioester-hydrolysing, carboxymethyl-forming) (MNXR3388_i), EC 2.3.3.9, 4.1.3.2
   H2O + acetyl-CoA(4-) + glyoxylate <=> H(+) + CoA + (S)-malate  (intracellular)
   KEGG R00472

27. (S)-Malate:NADP+ oxidoreductase(oxaloacetate-decarboxylating) (MNXR3471_i), EC 1.1.1.38, 1.1.1.39, 1.1.1.40, 4.1.1.3
   CO(2) + pyruvate + NADPH <=> NADP(+) + (S)-malate  (intracellular)
   Genes: MetaCyc_GCZJ_2126_MONOMER or MetaCyc_GCZJ_2587_MONOMER
   KEGG R00216

28. (R)-Lactate:NAD+ oxidoreductase (MNXR3212_i), EC 1.1.1.28
   H(+) + NADH(2-) + pyruvate <=> (R)-lactate + NAD(+)  (intracellular)
   Genes: AM1_5122 or MetaCyc_GCZJ_5109_MONOMER
   KEGG R00704

29. (R)-S-Lactoylglutathione hydrolase (MNXR2772_i), EC 3.1.2.6
   H(+) + (R)-lactate + glutathione <=> (R)-S-lactoylglutathionate(1-) + H2O  (intracellular)
   Genes: AM1_5788 or AM1_A0302 or AM1_D0256 or MetaCyc_GCZJ_5775_MONOMER
   KEGG R01736

30. (R)-S-Lactoylglutathione methylglyoxal-lyase (isomerizing) (MNXR3231_i), EC 4.4.1.5
   methylglyoxal + glutathione <=> (R)-S-lactoylglutathionate(1-)  (intracellular)
   Genes: AM1_3979 or MetaCyc_GCZJ_3966_MONOMER
   KEGG R02530

31. Acetyl-CoA:formate C-acetyltransferase (MNXR4175_i), EC 1.97.1.4, 2.3.1.54
   CoA + pyruvate <=> acetyl-CoA(4-) + formate  (intracellular)
   Genes: AM1_0439 or AM1_0696 or AM1_1352 or AM1_3571 or AM1_4361 or MetaCyc_GCZJ_434_MONOMER
   KEGG R00212

32. acetyl-CoA:phosphate acetyltransferase (MNXR4502_i), EC 2.3.1.8
   CoA + acetyl phosphate(2-) <=> acetyl-CoA(4-) + phosphate  (intracellular)
   KEGG R00230

33. diphosphate:oxaloacetate carboxy-lyase (transphosphorylating;phosphoenolpyruvate-forming) (MNXR6073_i), EC 4.1.1.38
   CO(2) + phosphoenolpyruvate + phosphate <=> diphosphate(3-) + oxaloacetate  (intracellular)
   Genes: MetaCyc_GCZJ_4547_MONOMER
   KEGG R00346

34. ATP:oxaloacetate carboxy-lyase (transphosphorylating;phosphoenolpyruvate-forming) (MNXR4383_i), EC 4.1.1.49
   CO(2) + ADP + phosphoenolpyruvate <=> ATP + oxaloacetate  (intracellular)
   Genes: AM1_4560 or MetaCyc_GCZJ_4547_MONOMER
   KEGG R00341

35. GTP:oxaloacetate carboxy-lyase (adding GTP;phosphoenolpyruvate-forming) (MNXR55831_i), EC 4.1.1.32
   H(+) + oxaloacetate + GTP <=> CO(2) + GDP(2-) + phosphoenolpyruvate  (intracellular)
   Genes: AM1_4560 or MetaCyc_GCZJ_4547_MONOMER
   KEGG R00431

36. ITP:oxaloacetate carboxy-lyase (adding ITP; phosphoenolpyruvate-forming) (MNXR57656_i), EC 4.1.1.32, 4.1.1.49
   H(+) + CO(2) + phosphoenolpyruvate + IDP <=> ITP(3-) + oxaloacetate  (intracellular)
   Genes: AM1_4560
   KEGG R00726

37. ATP:pyruvate 2-O-phosphotransferase (MNXR4545_i), EC 2.7.1.40
   pyruvate + ATP <=> H(+) + ADP + phosphoenolpyruvate  (intracellular)
   Genes: AM1_0444 or AM1_0950 or AM1_3315 or AM1_3733 or AM1_0440 or AM1_1645 or AM1_2347 or AM1_4598 or AM1_D0156 or MetaCyc_GCZJ_439_MONOMER or MetaCyc_GCZJ_941_MONOMER or MetaCyc_GCZJ_3304_MONOMER
   KEGG R00200

38. ATP:pyruvate,water phosphotransferase (MNXR4414_i), EC 2.7.9.2
   H2O + pyruvate + ATP <=> 2 H(+) + AMP + phosphoenolpyruvate + phosphate  (intracellular)
   Genes: AM1_0440 or AM1_1645 or AM1_2347 or AM1_4598 or AM1_D0156 or AM1_0444 or AM1_0950 or AM1_3315 or MetaCyc_GCZJ_7738_MONOMER or MetaCyc_GCZJ_435_MONOMER or MetaCyc_GCZJ_1635_MONOMER or MetaCyc_GCZJ_2336_MONOMER
   KEGG R00199

39. NTP:pyruvate O2-phosphotransferase (MNXR15015_i), EC 2.7.1.40
   pyruvate + ribonucleoside triphosphate <=> ribonucleoside diphosphate + phosphoenolpyruvate  (intracellular)
   Genes: AM1_0444 or AM1_0950 or AM1_3315 or AM1_0440 or AM1_1645 or AM1_2347 or AM1_4598 or AM1_D0156
   KEGG R02320

40. Succinate:ubiquinone oxidoreductase (MNXR35686_i), EC 1.3.5.1
   succinate(2-) + Ubiquinone <=> Ubiquinol + fumarate(2-)  (intracellular)
   Genes: AM1_2784 or AM1_3667
   KEGG R02164